One subsystem of 1950545.0 (lanl/friendlyNets), a genome-scale metabolic model of Bacteroidales bacterium UBA4181: 13 reactions and 11 genes.
The model file names no subsystems; reactions are grouped by the subsystem or pathway that their identifiers have in BiGG, VMH, KEGG or MetaCyc, so a group may be only a fragment of its pathway.

reaction | equation | compartment | EC | gene rule | PMID
5,6,7,8-tetrahydrobiopterin:NAD+ oxidoreductase | Dihydrobiopterin + NADH + H+ <-> Tetrahydrobiopterin + NAD | cytosol | 1.5.1.34, 1.6.99.7 | MDA3823932.1 | -
5,6,7,8-tetrahydrobiopterin:NADP+ oxidoreductase | NADPH + H+ + Dihydrobiopterin <-> NADP + Tetrahydrobiopterin | cytosol | 1.5.1.34 | MDA3823932.1 | -
chorismate:L-glutamine aminotransferase | L-Glutamine + Chorismate <-> ADC + L-Glutamate | cytosol | 2.6.1.85 | MDA3824210.1 | -
GTP 8,9-hydrolase | H2O + GTP -> Formamidopyrimidine nucleoside triphosphate | cytosol | 3.5.4.16 | MDA3822970.1 | -
formamidopyrimidine nucleoside triphosphate amidohydrolase | Formamidopyrimidine nucleoside triphosphate + H2O <-> 2,5-Diaminopyrimidine nucleoside triphosphate + Formate + H+ | cytosol | 3.5.4.16 | MDA3822970.1 | -
2,5-Diaminopyrimidine nucleoside triphosphate mutase | 2,5-Diaminopyrimidine nucleoside triphosphate <-> 2,5-Diamino-6-(5'-triphosphoryl-3',4'-trihydroxy-2'-oxopentyl)- amino-4-oxopyrimidine | cytosol | 3.5.4.16 | MDA3822970.1 or MDA3822086.1 | -
2-Amino-4-hydroxy-6-(erythro-1,2,3-trihydroxypropyl) dihydropteridine triphosphate hydrolase | 2,5-Diamino-6-(5'-triphosphoryl-3',4'-trihydroxy-2'-oxopentyl)- amino-4-oxopyrimidine -> 7,8-Dihydroneopterin 3'-triphosphate + H2O | cytosol | 3.5.4.16 | MDA3822970.1 or MDA3823194.1 | -
2-amino-4-hydroxy-6-(erythro-1,2,3-trihydroxypropyl) dihydropteridine triphosphate lyase | 7,8-Dihydroneopterin 3'-triphosphate <-> 6-Pyruvoyltetrahydropterin + Triphosphate | cytosol | 4.2.3.12 | MDA3822946.1 | -
2-Amino-4-hydroxy-6-(erythro-1,2,3-trihydroxypropyl) dihydropteridine triphosphate phosphohydrolase (alkaline optimum) | 3 H2O + 7,8-Dihydroneopterin 3'-triphosphate -> 3 Phosphate + 3 H+ + Dihydroneopterin | cytosol | 3.1.3.1 | MDA3821247.1 or MDA3823014.1 | -
2-amino-4-hydroxy-6-(D-erythro-1,2,3-trihydroxypropyl)-7,8-dihydropteridine glycolaldehyde-lyase | Dihydroneopterin <-> Glycolaldehyde + 6-hydroxymethyl dihydropterin | cytosol | 4.1.2.25 | MDA3821594.1 | -
ATP:2-amino-4-hydroxy-6-hydroxymethyl-7,8-dihydropteridine 6'-pyrophosphotransferase | ATP + 6-hydroxymethyl dihydropterin -> AMP + H+ + 2-Amino-4-hydroxy-6-hydroxymethyl-7-8-dihydropteridinediphosphate | cytosol | 2.7.6.3 | MDA3822023.1 | -
2-amino-4-hydroxy-6-hydroxymethyl-7,8-dihydropteridine-diphosphate:4-aminobenzoate 2-amino-4-hydroxydihydropteridine-6-methenyltransferase | ABEE + 2-Amino-4-hydroxy-6-hydroxymethyl-7-8-dihydropteridinediphosphate -> PPi + H+ + Dihydropteroate | cytosol | 2.5.1.15 | MDA3822023.1 or MDA3822858.1 | -
2-amino-4-hydroxy-6-hydroxymethyl-7,8-dihydropteridine:4-aminobenzoate 2-amino-4-hydroxydihydropteridine-6-methenyltransferase | ABEE + 6-hydroxymethyl dihydropterin <-> H2O + Dihydropteroate | cytosol | 2.5.1.15 | MDA3822023.1 or MDA3822858.1 | -

Subsystem: Folate biosynthesis